Pyrimidine metabolism in Gardnerella vaginalis ATCC 14019
Subsystem of 525284.18 (emmamglass/bacterialvaginosis_interactions), a genome-scale metabolic model of Gardnerella vaginalis ATCC 14019. It holds 33 reactions and 34 genes.
The model file names no subsystems; reactions are grouped by the subsystem or pathway that their identifiers have in BiGG, VMH, KEGG or MetaCyc, so a group may be only a fragment of its pathway.
Identifiers like bih:BIP78_1623 are KEGG genes, often of other species, which seem to stand in for this genome's matching genes.

1. 5'-Nucleotidase (Dcmp) (rxn29952_c), EC 3.1.3.-, 3.1.3.5
   dCMP + H2O -> Deoxycytidine + Phosphate  (cytosol)
   Genes: bih:BIP78_1623

2. Cytidine-5'-Monophosphate Phosphohydrolase (rxn32982_c), EC 3.1.3.5, 3.1.3.91
   CMP + H2O -> Cytidine + Phosphate  (cytosol)
   Genes: bih:BIP78_1623

3. OPRT (rxn38243_c), EC 2.4.2.10
   Orotidylic acid + PPi + H+ <-> Orotate + PRPP  (cytosol)
   Genes: gvg:HMPREF0421_20753 or bla:BLA_0674

4. UMP diphosphorylase (rxn29942_c), EC 2.4.2.9
   Uracil + PRPP -> PPi + UMP + H+  (cytosol)
   Genes: gvg:HMPREF0421_20089

5. Rxnqt-4150 (rxn31059_c), EC 3.1.3.5
   H2O + UMP -> Uridine + Phosphate  (cytosol)
   Genes: bih:BIP78_1623

6. Uridine:Phosphate Alpha-D-Ribosyltransferase (rxn01366_c), EC 2.4.2.2, 2.4.2.3
   Phosphate + Uridine <-> Uracil + Ribose 1-phosphate  (cytosol)
   Genes: psyt:DSAG12_03462

7. deoxyuridine:orthophosphate 2-deoxy-D-ribosyltransferase (rxn01799_c), EC 2.4.2.1, 2.4.2.23, 2.4.2.3
   Phosphate + Deoxyuridine <-> Uracil + deoxyribose-1-phosphate  (cytosol)
   Genes: psyt:DSAG12_03462

8. Ump Kinase (rxn32095_c), EC 2.7.4.14, 2.7.4.22, 2.7.4.4
   ATP + H+ + UMP <-> ADP + UDP  (cytosol)
   Genes: ske:Sked_19860 or gvg:HMPREF0421_20809

9. (S)-Dihydroorotate:Nad+ Oxidoreductase (rxn01361_c), EC 1.3.1.14, 1.3.3.2
   NAD + S-Dihydroorotate <-> NADH + H+ + Orotate  (cytosol)
   Genes: gvg:HMPREF0421_20752

10. (S)-dihydroorotate:quinone oxidoreductase (rxn31423_c), EC 1.3.5.2
   Chinone + S-Dihydroorotate <-> Quinol + Orotate  (cytosol)
   Genes: gvg:HMPREF0421_20395

11. CARBPSYN-RXN (rxn38060_c), EC 6.3.5.5
   H2O + 2 ATP + L-Glutamine + H2CO3 -> Carbamoylphosphate + 2 ADP + Phosphate + L-Glutamate + 2 H+  (cytosol)
   Genes: gvg:HMPREF0421_20758 or haxi:HAALTHF_04080n or gvg:HMPREF0421_20757

12. ASPCARBTRANS-RXN (rxn35448_c), EC 2.1.3.2
   L-Aspartate + Carbamoylphosphate -> Phosphate + H+ + N-Carbamoyl-L-aspartate  (cytosol)
   Genes: gvg:HMPREF0421_20748

13. Dihydroorotase (rxn35449_c), EC 3.5.2.3
   N-Carbamoyl-L-aspartate + H+ <-> S-Dihydroorotate + H2O  (cytosol)
   Genes: gvg:HMPREF0421_20749

14. Cytidine-5'-Monophosphate Phosphoribohydrolase (rxn15049_c), EC 3.2.2.10
   H2O + CMP <-> Cytosine + alpha-D-Ribose 5-phosphate  (cytosol)
   Genes: prag:EKN56_03970

15. ODCase (rxn38244_c), EC 4.1.1.23
   H+ + Orotidylic acid -> CO2 + UMP  (cytosol)
   Genes: gvg:HMPREF0421_20759 or gvg:HMPREF0421_20750

16. Cytidylate Kinase (rxn27766_c), EC 2.7.4.14, 2.7.4.25
   ATP + CMP + H+ <-> ADP + CDP  (cytosol)
   Genes: ske:Sked_19860

17. 2'-Deoxycytidine diphosphate:oxidized-thioredoxin 2'-oxidoreductase (rxn30430_c), EC 1.17.4.1
   CDP + trdrd <-> dCDP + H2O + trdox  (cytosol)
   Genes: mev:Metev_0772 or gvg:HMPREF0421_21332 or gvg:HMPREF0421_21333

18. Cytidylate Kinase (rxn28376_c), EC 2.7.4.14, 2.7.4.25
   ATP + H+ + dCMP <-> ADP + dCDP  (cytosol)
   Genes: ske:Sked_19860

19. 2'-Deoxyuridine 5'-diphosphate:oxidized-thioredoxin (rxn30431_c), EC 1.17.4.1
   UDP + trdrd <-> dUDP + H2O + trdox  (cytosol)
   Genes: mev:Metev_0772 or gvg:HMPREF0421_21332 or gvg:HMPREF0421_21333

20. ATP:dUMP phosphotransferase (rxn30447_c), EC 2.7.4.4, 2.7.4.9
   ATP + H+ + dUMP <-> ADP + dUDP  (cytosol)
   Genes: gvg:HMPREF0421_20269

21. Atp:Dudp Phosphotransferase (rxn01678_c), EC 2.7.4.6
   ATP + dUDP <-> ADP + dUTP  (cytosol)

22. Dutp Pyrophosphatase (rxn32257_c), EC 3.6.1.19, 3.6.1.23
   dUTP + H2O -> PPi + 2 H+ + dUMP  (cytosol)
   Genes: htq:FRZ44_51300 or cst:CLOST_0588 or gvg:HMPREF0421_20398 or gvg:HMPREF0421_20624

23. 5'-Nucleotidase (Dump) (rxn29956_c), EC 3.1.3.5
   dUMP + H2O -> Deoxyuridine + Phosphate  (cytosol)
   Genes: bih:BIP78_1623

24. 5,10-Methylenetetrahydrofolate:dUMP C-methyltransferase (rxn32556_c), EC 2.1.1.45
   5-10-Methylenetetrahydrofolate + dUMP -> dTMP + Dihydrofolate  (cytosol)
   Genes: gvg:HMPREF0421_20547

25. 5'-nucleotidase (dTMP) (rxn29955_c), EC 3.1.3.35, 3.1.3.5
   dTMP + H2O -> Thymidine + Phosphate  (cytosol)
   Genes: bih:BIP78_1623

26. Thymidylate Kinase (rxn33672_c), EC 2.7.4.12, 2.7.4.13, 2.7.4.9
   ATP + H+ + dTMP <-> dTDP + ADP  (cytosol)
   Genes: gvg:HMPREF0421_20269

27. Dctp Deaminase (rxn32567_c), EC 3.5.4.13
   dCTP + H2O + H+ <-> NH3 + dUTP  (cytosol)
   Genes: gvg:HMPREF0421_20194

28. Thioredoxin Reductase (Nadph) (rxn32758_c), EC 1.6.4.5, 1.8.1.9
   NADPH + H+ + trdox <-> NADP + trdrd  (cytosol)
   Genes: cmr:Cycma_1744 or gvg:HMPREF0421_20118 or tvo:TVG1183005 or tsm:ASU32_13775

29. P1,P4-Bis(5'-Uridyl)-Tetraphosphate Uridylohydrolase (rxn00714_c), EC 3.6.1.17
   UppppU + H2O -> UTP + H+ + UMP  (cytosol)
   Genes: pas:Pars_2202

30. CTP synthase (rxn33242_c), EC 6.3.4.2
   UTP + H2O + ATP + L-Glutamine -> ADP + Phosphate + L-Glutamate + CTP + 2 H+  (cytosol)
   Genes: gvg:HMPREF0421_21084

31. CTP aminohydrolase (rxn00407_c), EC 3.5.4.13
   H2O + CTP + H+ <-> NH3 + UTP  (cytosol)
   Genes: gvg:HMPREF0421_20194

32. Utp:Ammonia Ligase (Adp-Forming) (rxn32058_c), EC 6.3.4.2
   ATP + NH3 + UTP -> ADP + Phosphate + CTP + 2 H+  (cytosol)
   Genes: gvg:HMPREF0421_21084

33. ATP:pseudouridine 5'-phosphotransferase (rxn02375_c), EC 2.7.1.83
   Pseudouridine + ATP <-> Pseudouridine 5'-phosphate + ADP + H+  (cytosol)
   Genes: gvg:HMPREF0421_21148

Genes: gvg:HMPREF0421_20089, bih:BIP78_1623, mev:Metev_0772, gvg:HMPREF0421_21332, gvg:HMPREF0421_21333, psyt:DSAG12_03462, gvg:HMPREF0421_20753, bla:BLA_0674, gvg:HMPREF0421_20749, gvg:HMPREF0421_20752, gvg:HMPREF0421_21084, gvg:HMPREF0421_20758, haxi:HAALTHF_04080n, gvg:HMPREF0421_20757, htq:FRZ44_51300, cst:CLOST_0588, gvg:HMPREF0421_20398, gvg:HMPREF0421_20624, gvg:HMPREF0421_20269, prag:EKN56_03970, gvg:HMPREF0421_20759, gvg:HMPREF0421_20750, ske:Sked_19860, gvg:HMPREF0421_20809, cmr:Cycma_1744, gvg:HMPREF0421_20118, tvo:TVG1183005, tsm:ASU32_13775, gvg:HMPREF0421_20194, gvg:HMPREF0421_20395, gvg:HMPREF0421_20748, gvg:HMPREF0421_20547, pas:Pars_2202, gvg:HMPREF0421_21148